Cardiolipin Biosynthesis CL(18:2(9Z,12Z)/16:0/20:3(11Z,14Z,17Z)/20:2(11Z,14Z)) (PW300225)

Organism: Mus musculus
Category: Metabolic
Propagated by homology from PW218637

Summary:
Cardiolipin (CL) is an important component of the inner mitochondrial membrane where it constitutes about 20% of the total lipid composition. It is essential for the optimal function of numerous enzymes that are involved in mitochondrial energy metabolism (Wikipedia). Cardiolipin biosynthesis occurs mainly in the mitochondria, but there also exists an alternative synthesis route for CDP-diacylglycerol that takes place in the endoplasmic reticulum. This second route may supplement this pathway. All membrane-localized enzymes are coloured dark green in the image. First, dihydroxyacetone phosphate (or glycerone phosphate) from glycolysis is used by the cytosolic enzyme glycerol-3-phosphate dehydrogenase [NAD(+)] to synthesize sn-glycerol 3-phosphate. Second, the mitochondrial outer membrane enzyme glycerol-3-phosphate acyltransferase esterifies an acyl-group to the sn-1 position of sn-glycerol 3-phosphate to form 1-acyl-sn-glycerol 3-phosphate (lysophosphatidic acid or LPA). Third, the enzyme 1-acyl-sn-glycerol-3-phosphate acyltransferase converts LPA into phosphatidic acid (PA or 1,2-diacyl-sn-glycerol 3-phosphate) by esterifying an acyl-group to the sn-2 position of the glycerol backbone. PA is then transferred to the inner mitochondrial membrane to continue cardiolipin synthesis. Fourth, magnesium-dependent phosphatidate cytidylyltransferase catalyzes the conversion of PA into CDP-diacylglycerol. Fifth, CDP-diacylglycerol--glycerol-3-phosphate 3-phosphatidyltransferase synthesizes phosphatidylglycerophosphate (PGP). Sixth, phosphatidylglycerophosphatase and protein-tyrosine phosphatase dephosphorylates PGP to form phosphatidylglycerol (PG). Last, cardiolipin synthase catalyzes the synthesis of cardiolipin by transferring a phosphatidyl group from a second CDP-diacylglycerol to PG. It requires a divalent metal cation cofactor.

Reactions among these elements:
1. Cytidine triphosphate + PA(18:2(9Z,12Z)/16:0) => Pyrophosphate + CDP-DG(18:2(9Z,12Z)/16:0); catalyst: Phosphatidate cytidylyltransferase 2 (Cds2)
2. Dihydroxyacetone phosphate + NADH => Glycerol 3-phosphate + NAD; catalyst: Glycerol-3-phosphate dehydrogenase [NAD(+)], cytoplasmic (Gpd1)
3. CDP-DG(18:2(9Z,12Z)/16:0) + Glycerol 3-phosphate => PGP(18:2(9Z,12Z)/16:0) + Cytidine monophosphate; catalyst: CDP-diacylglycerol--glycerol-3-phosphate 3-phosphatidyltransferase, mitochondrial (Pgs1)
4. Linoleoyl-CoA + Glycerol 3-phosphate => Coenzyme A + LysoPA(18:2(9Z,12Z)/0:0); catalyst: Glycerol-3-phosphate acyltransferase (Gpam), glycerol-3-phosphate acyltransferase

Proteins:
Glycerol-3-phosphate dehydrogenase [NAD(+)], cytoplasmic (Gpd1, P13707); Glycerol-3-phosphate dehydrogenase [NAD(+)], cytoplasmic (Gpd1, Q5DTS5); 1-Acyl-sn-glycerol-3-phosphate acyltransferase epsilon (Agpat5, Q9D1E8); 1-acyl-sn-glycerol-3-phosphate acyltransferase epsilon (Agpat5, Q8CGN6); Phosphatidate cytidylyltransferase 2 (Cds2, Q99L43); Phosphatidate cytidylyltransferase 2 (Cds2, Q6NSU1); CDP-diacylglycerol--glycerol-3-phosphate 3-phosphatidyltransferase, mitochondrial (Pgs1, Q8BHF7); CDP-diacylglycerol--glycerol-3-phosphate 3-phosphatidyltransferase, mitochondrial (Pgs1, Q8R4R7); Phosphatidylglycerophosphatase and protein-tyrosine phosphatase 1 (Ptpmt1, Q66GT5); Phosphatidylglycerophosphatase and protein-tyrosine phosphatase 1 (Ptpmt1, Q9D622); Glycerol-3-phosphate acyltransferase; Cardiolipin synthase

Genes in the diagram:
Gpam, Crls1

Metabolites:
CDP-DG(18:2(9Z,12Z)/16:0); Coenzyme A; Cytidine monophosphate; Cytidine triphosphate; Dihydroxyacetone phosphate; Glycerol 3-phosphate; Hydrogen Ion; Linoleoyl-CoA; LysoPA(18:2(9Z,12Z)/0:0); NAD; NADH; PA(18:2(9Z,12Z)/16:0); PG(16:0/16:0); PGP(18:2(9Z,12Z)/16:0); Phosphate; Pyrophosphate; Water